Valine, leucine, and isoleucine metabolism in Roseburia intestinalis
Subsystem of Roseburia intestinalis L1-82 (danielriosgarza/hungerGamesModel), a genome-scale metabolic model of Roseburia intestinalis. It holds 24 reactions and 15 genes.

reaction | equation | compartment | EC | gene rule | PMID
(S)-2-methylbutanoyl-CoA:oxygen 2,3-oxidoreductase | 2 2-methylbutanoyl-CoA(4-) + O2 -> 2 2-methylcrotonoyl-CoA(4-) + 2 H2O | cytoplasm | 1.3.99.2 | 536231.75.peg.665 | -
acyl-CoA dehydrogenase (Isobutiryl-CoA) | 2 isobutyryl-CoA(4-) + O2 -> 2 2-Methylprop-2-enoyl-CoA + 2 H2O | cytoplasm | 1.3.99.2 | 536231.75.peg.665 | -
dihydroxy-acid dehydratase (2,3-dihydroxy-3-methylbutanoate) | (R)-2,3-Dihydroxy-3-methylbutanoate -> 3-methyl-2-oxobutanoate + H2O | cytoplasm | 4.2.1.9 | 536231.75.peg.3063 or 536231.75.peg.3063 | -
3-methyl-2-oxobutanoate synthase | 3-Carboxy-3-hydroxy-4-methylpentanoate + CoA + H+ <-> 3-methyl-2-oxobutanoate + Acetyl-CoA + H2O | cytoplasm | - | 536231.75.peg.380 or 536231.75.peg.3359 | -
Valine Transaminase | 2-Oxoglutarate + L-valine <-> 3-methyl-2-oxobutanoate + L-glutamate(1-) | cytoplasm | 2.6.1.42, 2.6.1.6 | 536231.75.peg.923 | -
Isoleucine Transaminase | 2-Oxoglutarate + L-isoleucine <-> 3-methyl-2-oxopentanoate + L-glutamate(1-) | cytoplasm | 2.6.1.42 | 536231.75.peg.923 | -
Leucine Transaminase | 2-Oxoglutarate + L-leucine <-> 4-methyl-2-oxopentanoate + L-glutamate(1-) | cytoplasm | 2.6.1.42, 2.6.1.6, 2.6.1.67 | 536231.75.peg.923 | -
3 hydroxyisobutyrate dehydrogenase | 3-hydroxy-2-methylpropanoate + NAD+ -> 2-methyl-3-oxopropanoate + H+ + NADH | cytoplasm | - | 536231.75.peg.664 | -
3-isopropylmalate dehydrogenase (EC 1.1.1.85) | 3-Carboxy-2-hydroxy-4-methylpentanoate + NAD+ <-> 3-Carboxy-4-methyl-2-oxopentanoate + H+ + NADH | cytoplasm | - | 536231.75.peg.3064 | -
2-Oxo-4-methyl-3-carboxypentanoate decarboxylation | 3-Carboxy-4-methyl-2-oxopentanoate + H+ -> 4-methyl-2-oxopentanoate + CO2 | cytoplasm | 1.1.1.85 | - | -
3-isopropylmalate dehydratase | 3-Carboxy-2-hydroxy-4-methylpentanoate <-> 2-Isopropylmaleate + H2O | cytoplasm | 4.2.1.33 | 536231.75.peg.1910 and 536231.75.peg.1911 | -
2-isopropylmalate hydratase | 2-Isopropylmaleate + H2O <-> 3-Carboxy-3-hydroxy-4-methylpentanoate | cytoplasm | 4.2.1.33 | 536231.75.peg.1910 and 536231.75.peg.1911 | -
ketol-acid reductoisomerase (2,3-dihydroxy-3-methylbutanoate) | (R)-2,3-Dihydroxy-3-methylbutanoate + NADP+ <-> (S)-2-Acetolactate + H+ + NADPH | cytoplasm | 1.1.1.383, 1.1.1.86 | 536231.75.peg.1904 | -
2-Acetolactate pyruvate-lyase (carboxylating) | (S)-2-Acetolactate + Thiamine diphosphate <-> Hydroxy ethyl Thiamin diphosphate + pyruvate | cytoplasm | 2.2.1.6 | (536231.75.peg.3062 and 536231.75.peg.1903) or (536231.75.peg.993 and 536231.75.peg.992) | -
(S)-2-Aceto-2-hydroxybutanoate pyruvate-lyase (carboxylating) | 2-Oxobutanoate + Hydroxy ethyl Thiamin diphosphate <-> (S)-2-Aceto-2-hydroxybutanoate + Thiamine diphosphate | cytoplasm | - | (536231.75.peg.3062 and 536231.75.peg.1903) or (536231.75.peg.993 and 536231.75.peg.992) | -
(S)-2-Aceto-2-hydroxybutanoate isomerase | (S)-2-Aceto-2-hydroxybutanoate <-> (R)-3-Hydroxy-3-methyl-2-oxopentanoate | cytoplasm | - | 536231.75.peg.1904 | -
(R)-2,3-Dihydroxy-3-methylpentanoate:NADP+ oxidoreductase | (R)-2,3-Dihydroxy-3-methylpentanoate + NADP+ <-> (R)-3-Hydroxy-3-methyl-2-oxopentanoate + H+ + NADPH | cytoplasm | - | 536231.75.peg.1904 | -
ketol-acid reductoisomerase (2-Acetolactate) | (S)-2-Aceto-2-hydroxybutanoate + H+ + NADPH <-> (R)-2,3-Dihydroxy-3-methylpentanoate + NADP+ | cytoplasm | 1.1.1.86 | 536231.75.peg.1904 | -
Dihydroxy-acid dehydratase (2,3-dihydroxy-3-methylpentanoate) | (R)-2,3-Dihydroxy-3-methylpentanoate -> 3-methyl-2-oxopentanoate + H2O | cytoplasm | 4.2.1.9 | 536231.75.peg.3063 or 536231.75.peg.3063 | -
pyruvatethiamin diphosphate acetaldehydetransferase | H+ + pyruvate + Thiamine diphosphate -> CO2 + Hydroxy ethyl Thiamin diphosphate | cytoplasm | - | (536231.75.peg.3062 and 536231.75.peg.1903) or (536231.75.peg.993 and 536231.75.peg.992) | -
Lipoamide synthase | S-Acetyldihydrolipoamide + Thiamine diphosphate -> Hydroxy ethyl Thiamin diphosphate + lipoamide | cytoplasm | - | - | -
(S)-2-Acetolactate isomerase | (S)-2-Acetolactate <-> 2-Oxo-3-hydroxyisovalerate | cytoplasm | - | 536231.75.peg.1904 | -
ketol-acid reductoisomerase (2,3-dihydroxy-3-methylbutanoate) | (R)-2,3-Dihydroxy-3-methylbutanoate + NADP+ <-> 2-Oxo-3-hydroxyisovalerate + H+ + NADPH | cytoplasm | - | 536231.75.peg.1904 | -
2-Methylacetyl-CoA thiolase | 2-methylacetoacetyl-CoA(4-) + CoA -> Acetyl-CoA + Propanoyl-CoA | cytoplasm | 2.3.1.16, 2.3.1.9 | 536231.75.peg.663 | -

Genes: 536231.75.peg.1904, 536231.75.peg.380, 536231.75.peg.3359, 536231.75.peg.3062, 536231.75.peg.1903, 536231.75.peg.993, 536231.75.peg.992, 536231.75.peg.665, 536231.75.peg.3063, 536231.75.peg.664, 536231.75.peg.923, 536231.75.peg.3064, 536231.75.peg.1910, 536231.75.peg.1911, 536231.75.peg.663